Biosynthesis of vancomycin group antibiotics in Nocardia farcinica (strain IFM 10152)
Subsystem of Path2Models BMID000000141699, a genome-scale metabolic model of Nocardia farcinica (strain IFM 10152). It holds 1 reaction and 1 gene.
The model assigns no subsystems; reactions are grouped by the KEGG pathway of their KEGG reaction, so a group may be only a fragment of its pathway. Arrows are two-way because the pipeline did not curate directions.

1. dTDPglucose 4,6-hydro-lyase, EC 4.2.1.46
   H2O + dTDP-4-dehydro-6-deoxy-alpha-D-glucose <-> dTDP-alpha-D-glucose  (intracellular)
   Genes: rfbB
   KEGG R06513